filtered-Reactions.tbl (DriesClose/Validation-PaRMMoSaHN): UDP-alpha-D-galactose biosynthesis
Organism: an organism or community that the file does not name
3 reactions and 2 genes.

1. UDPglucose 4-epimerase, EC 5.1.3.2
   UDP-glucose <=> UDP-galactose  (cytosol)
   Genes: EABAIN_11010

2. UDP-N-acetyl-D-glucosamine 4-epimerase, EC 5.1.3.2
   UDP-N-acetylglucosamine <=> UDP-N-acetyl-D-galactosamine  (cytosol)
   Genes: EABAIN_01245 or EABAIN_11010

3. dTDPglucose 4-epimerase, EC 5.1.3.2
   dTDPglucose <=> dTDP-galactose  (cytosol)
   Genes: EABAIN_11010

Genes: EABAIN_11010, EABAIN_01245